# Cardiolipin Biosynthesis CL(8:0/11:0/20:0/25:0) (SMP0667679)

Organism: Rattus norvegicus
Category: Metabolite Pathway / Metabolic
Propagated by homology from SMP0226763

## Summary
Cardiolipin (CL) is an important component of the inner mitochondrial membrane where it constitutes about 20% of the total lipid composition. It is essential for the optimal function of numerous enzymes that are involved in mitochondrial energy metabolism (Wikipedia). Cardiolipin biosynthesis occurs mainly in the mitochondria, but there also exists an alternative synthesis route for CDP-diacylglycerol that takes place in the endoplasmic reticulum. This second route may supplement this pathway. All membrane-localized enzymes are coloured dark green in the image. First, dihydroxyacetone phosphate (or glycerone phosphate) from glycolysis is used by the cytosolic enzyme glycerol-3-phosphate dehydrogenase [NAD(+)] to synthesize sn-glycerol 3-phosphate. Second, the mitochondrial outer membrane enzyme glycerol-3-phosphate acyltransferase esterifies an acyl-group to the sn-1 position of sn-glycerol 3-phosphate to form 1-acyl-sn-glycerol 3-phosphate (lysophosphatidic acid or LPA). Third, the enzyme 1-acyl-sn-glycerol-3-phosphate acyltransferase converts LPA into phosphatidic acid (PA or 1,2-diacyl-sn-glycerol 3-phosphate) by esterifying an acyl-group to the sn-2 position of the glycerol backbone. PA is then transferred to the inner mitochondrial membrane to continue cardiolipin synthesis. Fourth, magnesium-dependent phosphatidate cytidylyltransferase catalyzes the conversion of PA into CDP-diacylglycerol. Fifth, CDP-diacylglycerol--glycerol-3-phosphate 3-phosphatidyltransferase synthesizes phosphatidylglycerophosphate (PGP). Sixth, phosphatidylglycerophosphatase and protein-tyrosine phosphatase dephosphorylates PGP to form phosphatidylglycerol (PG). Last, cardiolipin synthase catalyzes the synthesis of cardiolipin by transferring a phosphatidyl group from a second CDP-diacylglycerol to PG. It requires a divalent metal cation cofactor.

## References
PMID 15057822, PMID 22673903, PMID 15489334, PMID 15632090